# Glycerophospholipid metabolism - Vibrio sp. B1Z05
KEGG pathway viq00564
Organism: Vibrio sp. B1Z05 (Prokaryotes > Bacteria > other Gammaproteobacteria > Vibrio)
The steps and any description are KEGG's general ones. This genome's genes are matched to them by orthology.
Only part of this genome's gene assignments is listed here.
Class: Metabolism > Lipid metabolism

[Reactions]
- Phosphatidylserine => Phosphatidylethanolamine. Phosphatidylserine <=> Phosphatidylethanolamine + CO2 (R02055, EC 4.1.1.65). Catalysed by phosphatidylserine decarboxylase: asd (QV280_11610).
- sn-Glycerol 3-phosphate <=> Glycerone phosphate. sn-Glycerol 3-phosphate + NAD+ <=> Glycerone phosphate + NADH + H+ (R00842, EC 1.1.1.94). Catalysed by glycerol-3-phosphate dehydrogenase (NAD(P)+): gpsA (QV280_11725).
- sn-Glycerol 3-phosphate <=> Glycerone phosphate. sn-Glycerol 3-phosphate + NADP+ <=> Glycerone phosphate + NADPH + H+ (R00844, EC 1.1.1.94). Catalysed by glycerol-3-phosphate dehydrogenase (NAD(P)+): gpsA.
- CDP-diacylglycerol => Phosphatidylglycerophosphate. CDP-diacylglycerol + sn-Glycerol 3-phosphate <=> CMP + Phosphatidylglycerophosphate (R01801, EC 2.7.8.5). Catalysed by CDP-diacylglycerol---glycerol-3-phosphate 3-phosphatidyltransferase: pgsA (QV280_05665).
